Thiamine metabolism in Gardnerella pickettii 00703Bmash
Subsystem of 698958.3 (emmamglass/bacterialvaginosis_interactions), a genome-scale metabolic model of Gardnerella pickettii 00703Bmash. It holds 7 reactions and 5 genes.
The model file names no subsystems; reactions are grouped by the subsystem or pathway that their identifiers have in BiGG, VMH, KEGG or MetaCyc, so a group may be only a fragment of its pathway.
The model names genes by KEGG entries, such as gvh:HMPREF9231_0090. These are probably homologs, not this organism's own genes.

1. Hydroxyethylthiazole Kinase (rxn31983_c), EC 2.7.1.50
   4-Methyl-5--2-hydroxyethyl-thiazole + ATP ⇌ 4-Methyl-5--2-phosphoethyl-thiazole + ADP + H+  (cytosol)
   Genes: gvh:HMPREF9231_0090

2. Hydroxymethylpyrimidine Kinase (Phosphorylating) (rxn28046_c), EC 2.7.1.49
   Toxopyrimidine + ATP ⇌ ADP + H+ + 4-Amino-5-phosphomethyl-2-methylpyrimidine  (cytosol)
   Genes: gvg:HMPREF0421_20209

3. Hydroxymethylpyrimidine Phosphokinase (rxn28109_c), EC 2.7.4.7
   4-Amino-5-phosphomethyl-2-methylpyrimidine + ATP ⇌ 4-Amino-2-methyl-5-diphosphomethylpyrimidine + ADP  (cytosol)
   Genes: gvg:HMPREF0421_20209

4. Thiamin Hydrolase (rxn32104_c), EC 3.5.99.2
   Toxopyrimidine + 4-Methyl-5--2-hydroxyethyl-thiazole → H2O + Thiamin  (cytosol)
   Genes: gvh:HMPREF9231_0569

5. Thiamine Pyrophosphokinase (rxn32226_c), EC 2.7.6.2
   ATP + Thiamin ⇌ AMP + TPP + H+  (cytosol)
   Genes: gvg:HMPREF0421_21167

6. Thiamin Diphosphate Phosphohydrolase (rxn31790_c), EC 3.6.1.15
   TPP + H2O ⇌ Phosphate + H+ + Thiamine phosphate  (cytosol)
   Genes: psuu:Psuf_007680

7. Rxnqt-4191.D (rxn33098_c), EC 3.1.3.-, 3.1.3.100, 3.1.3.2
   Thiamine phosphate + H2O → Thiamin + Phosphate + H+  (cytosol)
   Genes: psuu:Psuf_007680

Genes: psuu:Psuf_007680, gvh:HMPREF9231_0090, gvg:HMPREF0421_20209, gvh:HMPREF9231_0569, gvg:HMPREF0421_21167